Lactobacillus johnsonii strain UBA1153 (Tjmoutinho/Lactobacillus): Tryptophan metabolism
Organism: Lactobacillus johnsonii
3 reactions and 1 gene.
The model file names no subsystems; reactions are grouped by the subsystem or pathway that their identifiers have in BiGG, VMH, KEGG or MetaCyc, so a group may be only a fragment of its pathway.

1. 5-Hydroxykynurenamine decarboxy-lyase, EC 4.1.1.28
   CO2 + 5-Hydroxykynurenamine ⇌ H+ + 5-Hydroxykynurenine  (cytosol)
   Genes: 33959_._344_._peg_._1122

2. L-Tryptophan decarboxy-lyase, EC 4.1.1.105, 4.1.1.28
   L-Tryptophan + H+ → CO2 + Tryptamine  (cytosol)
   Genes: 33959_._344_._peg_._1122

3. 5-Hydroxy-L-tryptophan decarboxy-lyase, EC 4.1.1.28
   H+ + 5-Hydroxy-L-tryptophan ⇌ CO2 + Serotonin  (cytosol)
   Genes: 33959_._344_._peg_._1122